AGORA2 Staphylococcus aureus M0326: genome-scale metabolic model of Staphylococcus aureus M0326 (version 2.01)
AGORA2 reconstructs the metabolism of human-associated microbes: drafts from KBase/ModelSEED refined with the DEMETER pipeline (Heinken et al. 2023, PMID 36658342).

The model has 1409 reactions, 1171 metabolites and 826 genes. Metabolites by compartment: cytosol 1005, extracellular space 166.

Subsystems (reactions, genes):
- Transport, extracellular: 190, 146
- Exchange/demand reaction: 183, 112
- Glycerophospholipid metabolism: 160, 22
- Fatty acid synthesis: 124, 11
- Cell wall biosynthesis: 74, 33
- Nucleotide interconversion: 67, 30
- Valine, leucine, and isoleucine metabolism: 33, 26
- Glycolysis/gluconeogenesis: 33, 33
- Ubiquinone and other terpenoid-quinone biosynthesis: 24, 12
- Arginine and proline metabolism: 24, 25
- Folate metabolism: 24, 18
- Pyrimidine synthesis: 23, 14
- Pyruvate metabolism: 22, 26
- Glycine, serine, alanine, and threonine metabolism: 22, 23
- Citric acid cycle: 21, 21
- Pentose phosphate pathway: 20, 19
- Methionine and cysteine metabolism: 19, 20
- Peptide metabolism: 18, 3
- Histidine metabolism: 17, 16
- Reactions with no subsystem: 15, 20
- Vitamin B2 metabolism: 14, 13
- Aminosugar metabolism: 13, 16
- Thiamine metabolism: 12, 9
- Vitamin B12 metabolism: 11, 3
- CoA synthesis: 11, 10
- Purine synthesis: 11, 12
- Phenylalanine metabolism: 11, 11
- Purine catabolism: 10, 9
- Heme synthesis: 10, 10
- Pyrimidine catabolism: 10, 4
- NAD metabolism: 10, 8
- Galactose metabolism: 9, 6
- Tryptophan metabolism: 9, 14
- Fatty acid oxidation: 9, 8
- Lysine metabolism: 8, 8
- Alanine and aspartate metabolism: 8, 8
- Terpenoid backbone biosynthesis: 8, 5
- Drug metabolism: 7, 4
- Glutamate metabolism: 7, 8
- Glyoxylate and dicarboxylate metabolism: 7, 9
- Glutathione metabolism: 6, 4
- Urea cycle: 6, 7
- Cholesterol metabolism: 6, 5
- Fructose and mannose metabolism: 6, 6
- Propanoate metabolism: 5, 7
- Butanoate metabolism: 5, 5
- Squalene and cholesterol synthesis: 5, 5
- Starch and sucrose metabolism: 5, 3
- Unassigned: 5, 4
- Beta-alanine metabolism: 4, 3
- Nucleotide salvage pathway: 4, 4
- Biotin metabolism: 4, 5
- Pentose and glucuronate interconversions: 3, 3
- Tetrahydrobiopterin metabolism: 3, 2
- Naphthalene degradation: 3, 1
- Inositol phosphate metabolism: 3, 1
- Tyrosine metabolism: 3, 4
- ROS detoxification: 3, 8
- Polycyclic aromatic hydrocarbon degradation: 2, 1
- Vitamin B6 metabolism: 2, 3
- Aminobenzoate degradation: 2, 2
- Methane metabolism: 2, 2
- Oxidative phosphorylation: 2, 5
- tRNA Charging: 2, 2
- Nitrogen metabolism: 2, 1
- Sulfur metabolism: 2, 4
- Benzoate degradation: 1, 1
- Miscellaneous: 1, 0
- Selenoamino acid metabolism: 1, 1
- Biosynthesis of siderophore group nonribosomal peptides: 1, 1
- Lipoate metabolism: 1, 2
- Others: 1, 1